1807500.0 (lanl/friendlyNets): Pentose phosphate pathway
Organism: Branchiibius sp. NY16-3462-2
12 reactions and 12 genes.
The model file names no subsystems; reactions are grouped by the subsystem or pathway that their identifiers have in BiGG, VMH, KEGG or MetaCyc, so a group may be only a fragment of its pathway.

1. ATP:D-ribose 5-phosphotransferase (rxn00772_c0), EC 2.7.1.15
   ATP + D-Ribose -> ADP + H+ + ribose-5-phosphate  (cytosol)
   Genes: KYH45303.1

2. D-ribose-5-phosphate aldose-ketose-isomerase (rxn00777_c0), EC 5.3.1.6
   ribose-5-phosphate <-> D-Ribulose5-phosphate  (cytosol)
   Genes: KYH45511.1

3. D-Ribulose-5-phosphate 3-epimerase (rxn01116_c0), EC 5.1.3.1
   D-Ribulose5-phosphate <-> D-Xylulose5-phosphate  (cytosol)
   Genes: KYH44311.1

4. D-Xylulose 5-phosphate D-glyceraldehyde-3-phosphate-lyase (adding phosphate; acetyl-phosphate-forming) (rxn01187_c0), EC 4.1.2.22, 4.1.2.9
   Phosphate + D-Xylulose5-phosphate -> H2O + Glyceraldehyde3-phosphate + Acetylphosphate  (cytosol)
   Genes: KYH45489.1

5. sedoheptulose-7-phosphate:D-glyceraldehyde-3-phosphate glyceronetransferase (rxn01333_c0), EC 2.2.1.2
   Glyceraldehyde3-phosphate + Sedoheptulose7-phosphate <-> D-fructose-6-phosphate + D-Erythrose4-phosphate  (cytosol)
   Genes: KYH44395.1

6. 2-deoxy-D-ribose-5-phosphate acetaldehyde-lyase (D-glyceraldehyde-3-phosphate-forming) (rxn00784_c0), EC 4.1.2.4
   deoxyribose-5-phosphate <-> Acetaldehyde + Glyceraldehyde3-phosphate  (cytosol)
   Genes: KYH43024.1

7. Sedoheptulose-7-phosphate:D-glyceraldehyde-3-phosphate glycolaldehyde transferase (rxn01200_c0), EC 2.2.1.1
   Glyceraldehyde3-phosphate + Sedoheptulose7-phosphate <-> ribose-5-phosphate + D-Xylulose5-phosphate  (cytosol)
   Genes: KYH44396.1

8. ATP:D-ribose-5-phosphate diphosphotransferase (rxn00770_c0), EC 2.7.6.1
   ATP + ribose-5-phosphate <-> AMP + H+ + PRPP  (cytosol)
   Genes: KYH45693.1

9. 6-Phospho-D-glucono-1,5-lactone lactonohydrolase (rxn01476_c0), EC 3.1.1.31
   6-phospho-D-glucono-1-5-lactone + H2O -> H+ + 6-Phospho-D-gluconate  (cytosol)
   Genes: KYH44583.1

10. 6-Phospho-D-gluconate:NADP+ 2-oxidoreductase (decarboxylating) (rxn01115_c0), EC 1.1.1.351, 1.1.1.44
   NADP + 6-Phospho-D-gluconate -> NADPH + CO2 + D-Ribulose5-phosphate  (cytosol)
   Genes: KYH45035.1 or KYH44170.1

11. Deoxyribokinase (rxn01987_c0), EC 2.7.1.15
   ADP + H+ + deoxyribose-5-phosphate <-> Thyminose + ATP  (cytosol)
   Genes: KYH45303.1

12. ATP:D-Gluconate 6-phosphotransferase (rxn01275_c0), EC 2.7.1.12
   GLCN + ATP -> ADP + H+ + 6-Phospho-D-gluconate  (cytosol)
   Genes: KYH46395.1

Genes: KYH45511.1, KYH45303.1, KYH44311.1, KYH44583.1, KYH44395.1, KYH43024.1, KYH45693.1, KYH45035.1, KYH44170.1, KYH45489.1, KYH44396.1, KYH46395.1